# Cardiolipin Biosynthesis CL(10:0/17:0/i-20:0/25:0) (SMP0178567)

Organism: Homo sapiens
Category: Metabolic

## Description
Cardiolipin (CL) is an important component of the inner mitochondrial membrane where it constitutes about 20% of the total lipid composition. It is essential for the optimal function of numerous enzymes that are involved in mitochondrial energy metabolism (Wikipedia). Cardiolipin biosynthesis occurs mainly in the mitochondria, but there also exists an alternative synthesis route for CDP-diacylglycerol that takes place in the endoplasmic reticulum. This second route may supplement this pathway. All membrane-localized enzymes are coloured dark green in the image. First, dihydroxyacetone phosphate (or glycerone phosphate) from glycolysis is used by the cytosolic enzyme glycerol-3-phosphate dehydrogenase [NAD(+)] to synthesize sn-glycerol 3-phosphate. Second, the mitochondrial outer membrane enzyme glycerol-3-phosphate acyltransferase esterifies an acyl-group to the sn-1 position of sn-glycerol 3-phosphate to form 1-acyl-sn-glycerol 3-phosphate (lysophosphatidic acid or LPA). Third, the enzyme 1-acyl-sn-glycerol-3-phosphate acyltransferase converts LPA into phosphatidic acid (PA or 1,2-diacyl-sn-glycerol 3-phosphate) by esterifying an acyl-group to the sn-2 position of the glycerol backbone. PA is then transferred to the inner mitochondrial membrane to continue cardiolipin synthesis. Fourth, magnesium-dependent phosphatidate cytidylyltransferase catalyzes the conversion of PA into CDP-diacylglycerol. Fifth, CDP-diacylglycerol--glycerol-3-phosphate 3-phosphatidyltransferase synthesizes phosphatidylglycerophosphate (PGP). Sixth, phosphatidylglycerophosphatase and protein-tyrosine phosphatase dephosphorylates PGP to form phosphatidylglycerol (PG). Last, cardiolipin synthase catalyzes the synthesis of cardiolipin by transferring a phosphatidyl group from a second CDP-diacylglycerol to PG. It requires a divalent metal cation cofactor.

## References
PMID 16678169, PMID 21173190, PMID 22409430, PMID 18238778, PMID 16460752, PMID 24549054, PMID 7772607, PMID 14702039, PMID 17974005